1200721.0 (lanl/friendlyNets): Butanoate metabolism
Organism: Lachnospiraceae bacterium RM5
4 reactions and 4 genes.
The model file names no subsystems; reactions are grouped by the subsystem or pathway that their identifiers have in BiGG, VMH, KEGG or MetaCyc, so a group may be only a fragment of its pathway.

1. rxn02527, EC 1.1.1.-
   Butanal + NADH + H+ ⇌ n-Butanol + NAD  (cytosol)
   Genes: SEP68400.1

2. Acetoacetate:CoA ligase (AMP-forming), EC 6.2.1.16
   Acetoacetate + ATP + CoA → PPi + AMP + H+ + Acetoacetyl-CoA  (cytosol)
   Genes: SEQ02149.1

3. butanoyl-CoA:phosphate butanoyltransferase, EC 2.3.1.19
   Phosphate + Butyryl-CoA ⇌ Butanoylphosphate + CoA  (cytosol)
   Genes: SEQ30262.1

4. ATP:butanoate 1-phosphotransferase, EC 2.7.2.7
   Butyrate + ATP ⇌ ADP + Butanoylphosphate  (cytosol)
   Genes: SEQ30294.1

Genes: SEP68400.1, SEQ02149.1, SEQ30262.1, SEQ30294.1